One subsystem of Gut microbiome atlas model msp_0379, a genome-scale metabolic model of Merdimonas faecis (metagenomic species pangenome msp_0379): 3 reactions.
The model file names no subsystems; reactions are grouped by the subsystem or pathway that their identifiers have in BiGG, VMH, KEGG or MetaCyc, so a group may be only a fragment of its pathway.

1. D-threo-2,4-diaminopentanoate:NADP+ oxidoreductase(phosphorylating), EC 1.2.1.12, 1.4.1.12
   H2O + NADP + 2,4-Diaminopentanoate <-> NADPH + NH3 + H+ + 2-Amino-4-oxopentanoate  (cytosol)

2. D-Ornithine:2-oxoglutarate aminotransferase, EC 2.6.1.21
   D-Ornithine + 2-Oxo acid <-> H+ + 2-Oxo-5-aminovalerate + D-Amino acid  (cytosol)

3. D-Arginine:2-oxoglutarate aminotransferase, EC 2.6.1.21
   D-Arginine + 2-Oxo acid <-> H+ + 2-Oxo-5-guanidinopentanoate + D-Amino acid  (cytosol)

Subsystem: D-Arginine and D-ornithine metabolism